One subsystem of model_delbrueckii (saranicolesousa/S4WC), a genome-scale metabolic model of an organism or community that the file does not name: 20 reactions and 18 genes.
The model file names no subsystems; reactions are grouped by the subsystem or pathway that their identifiers have in BiGG, VMH, KEGG or MetaCyc, so a group may be only a fragment of its pathway.

reaction | equation | compartment | EC | gene rule | PMID
L-glutamate gamma-semialdehyde:NAD+ oxidoreductase (1.2.1.88) | L-glutamic 5-semialdehyde zwitterion + H2O + NAD(1-) => L-glutamate + 2 H+ + NADH(2-) | mitochondrion | 1.2.1.88 | CCE92562 | -
acetyl-CoA:L-glutamate N-acetyltransferase (2.3.1.1) | acetyl-CoA(4-) + L-glutamate => N-acetyl-L-glutamate(2-) + coenzyme A(4-) + H+ | mitochondrion | 2.3.1.1 | CCE91752 | -
ATP:N-acetyl-L-glutamate 5-phosphotransferase (2.7.2.8) | N-acetyl-L-glutamate(2-) + ATP(4-) => N-acetyl-L-glutamyl 5-phosphate + ADP(3-) | mitochondrion | 2.7.2.8 | CCE94052 | -
N-acetyl-L-glutamate-5-semialdehyde:NADP+ 5-oxidoreductase (phosphrylating) (1.2.1.38) | N-acetyl-L-glutamyl 5-phosphate + 2 H+ + NADPH(4-) => N-acetyl-L-glutamate 5-semialdehyde + NADP(3-) + phosphate | mitochondrion | 1.2.1.38 | CCE89546 or CCE94304 or CCE94042 | -
N2-Acetyl-L-ornithine:2-oxoglutarate aminotransferase (2.6.1.11) | N-acetyl-L-glutamate 5-semialdehyde + L-glutamate => N(2)-acetyl-L-ornithine zwitterion + 2-oxoglutarate + H+ | mitochondrion | 2.6.1.11 | CCE89583 or CCE89526 | -
N2-Acetyl-L-ornithine:L-glutamate N-acetyltransferase (2.3.1.35) | N(2)-acetyl-L-ornithine zwitterion + L-glutamate => N-acetyl-L-glutamate(2-) + L-ornithinium(1+) | mitochondrion | 2.3.1.35 | CCE90850 | -
spermidine:oxygen oxidoreductase (spermidine-forming) (1.5.3.16|1.5.3.17) | H2O + dioxygen + spermine(4+) => 3-aminopropanal + hydrogen peroxide + spermidine(3+) + H+ | cytosol | 1.5.3.16, 1.5.3.17 | CCE90784 | -
spermidine:oxygen oxidoreductase (3-aminopropanal-forming) (1.5.3.17) | H2O + dioxygen + spermidine(3+) => 3-aminopropanal + hydrogen peroxide + putrescine + H+ | cytosol | 1.5.3.17 | CCE90784 | -
L-Arginine amidinohydrolase (3.5.3.1) | L-argininium + H2O => L-ornithinium(1+) + Urea | cytosol | 3.5.3.1 | CCE89878 | -
Carbamoyl-phosphate:L-ornithine carbamoyltransferase (2.1.3.3) | carbamoyl phosphate(2-) + L-ornithinium(1+) => L-citrulline zwitterion + H+ + phosphate | cytosol | 2.1.3.3 | CCE91731 | -
L-Ornithine:2-oxo-acid aminotransferase (2.6.1.13) | 2-oxoglutarate + L-ornithinium(1+) => L-glutamic 5-semialdehyde zwitterion + L-glutamate | cytosol | 2.6.1.13 | CCE89583 or CCE89526 | -
spontaneous reaction | L-glutamic 5-semialdehyde zwitterion <=> (S)-1-pyrroline-5-carboxylate + H2O + H+ | cytosol | - | - | -
L-Proline:NADP+ 5-oxidoreductase (1.5.1.2) | (S)-1-pyrroline-5-carboxylate + 2 H+ + NADPH(4-) => NADP(3-) + L-proline zwitterion | cytosol | 1.5.1.2 | CCE93924 | -
L-Proline:NAD+ 5-oxidoreductase (1.5.1.2) | (S)-1-pyrroline-5-carboxylate + 2 H+ + NADH(2-) => NAD(1-) + L-proline zwitterion | cytosol | 1.5.1.2 | CCE93924 | -
ATP:L-glutamate 5-phosphotransferase (2.7.2.11) | ATP(4-) + L-glutamate => ADP(3-) + L-gamma-glutamyl phosphate(2-) | cytosol | 2.7.2.11 | CCE92552 | -
L-glutamate-5-semialdehyde:NADP+ 5-oxidoreductase (phosphorylating) (1.2.1.41) | L-gamma-glutamyl phosphate(2-) + H+ + NADPH(4-) => L-glutamic 5-semialdehyde zwitterion + NADP(3-) + phosphate | cytosol | 1.2.1.41 | CCE94239 | -
L-ornithine carboxy-lyase (putrescine-forming) (4.1.1.17) | H+ + L-ornithinium(1+) => CO2 + putrescine | cytosol | 4.1.1.17 | CCE92331 | -
4-Aminobutyraldehyde:NAD+ oxidoreductase(1.2.1.3|1.2.1.19|1.2.1.-) | 4-ammoniobutanal + H2O + NAD(1-) => 4-aminobutanoate + 3 H+ + NADH(2-) | mitochondrion | 1.2.1.3, 1.2.1.19, 1.2.1.- | CCE89546 or CCE94304 or CCE94042 | -
urea-1-carboxylate amidohydrolase (3.5.1.54) | urea-1-carboxylate + H2O + 3 H+ => 2 CO2 + 2 ammonium | cytosol | 3.5.1.54, 6.3.4.6 | CCE90458 | -
Agmatine amidinohydrolase (3.5.3.11) | agmatinium(2+) + H2O => putrescine + Urea | cytosol | 3.5.3.11 | CCE93855 | -

Genes: CCE89546, CCE94304, CCE94042, CCE94239, CCE92562, CCE93924, CCE90784, CCE91731, CCE91752, CCE90850, CCE89583, CCE89526, CCE92552, CCE94052, CCE89878, CCE92331, CCE90458, CCE93855

Subsystem: Arginine and proline metabolism